Path2Models BMID000000141590: D-Glutamine and D-glutamate metabolism
Organism: Bacillus anthracis str. 'Ames Ancestor'
7 reactions and 8 genes.
The model assigns no subsystems; reactions are grouped by the KEGG pathway of their KEGG reaction, so a group may be only a fragment of its pathway. Arrows are two-way because the pipeline did not curate directions.

- H2O + L-glutamine zwitterion ⇌ NH4(+) + L-glutamate in the intracellular. L-Glutamine amidohydrolase (EC 1.4.1.13, 1.4.7.1, 3.5.1.2, 3.5.1.38, 4.3.3.6, 6.3.5.4, 6.3.5.5), encoded by glsA [GBAA_0499] or glsA [GBAA_3155] or glnA [GBAA_3833].
- H2O + NAD(+) + L-glutamate ⇌ H(+) + NADH(2-) + NH4(+) + 2-oxoglutarate in the intracellular. L-glutamate:NAD+ oxidoreductase (deaminating) (EC 1.4.1.2, 1.4.1.3, 1.4.1.4), encoded by gudB [GBAA_1511] or GBAA_RS02855 [GBAA_0530] or aspB [GBAA_1568].
- H2O + NADP(+) + L-glutamate ⇌ H(+) + NH4(+) + 2-oxoglutarate + NADPH in the intracellular. L-Glutamate:NADP+ oxidoreductase (deaminating) (EC 1.4.1.13, 1.4.1.2, 1.4.1.3, 1.4.1.4), encoded by GBAA_RS02855 [GBAA_0530] or gudB [GBAA_1511] or aspB [GBAA_1568].
- NH4(+) + D-glutamate ⇌ D-glutamine + H2O in the intracellular. D-Glutamine amidohydrolase (EC 3.5.1.2, 3.5.1.35, 3.5.1.38), encoded by glsA [GBAA_0499] or glsA [GBAA_3155].
- L-glutamate ⇌ D-glutamate in the intracellular. glutamate racemase (EC 5.1.1.3), encoded by racE [GBAA_0847] or racE [GBAA_4717].
- H(+) + ADP + phosphate + UDP-N-acetylmuramoyl-L-alanyl-D-glutamate(4-) ⇌ UDP-N-acetylmuramoyl-L-alaninate(3-) + ATP + D-glutamate in the intracellular. UDP-N-acetylmuramoyl-L-alanine:D-glutamate ligase(ADP-forming) (EC 6.3.2.9), encoded by murD [GBAA_4051].
- H(+) + UDP-N-acetylmuramoyl-L-alaninate(3-) + ADP + phosphate ⇌ ATP + L-alanine zwitterion + UDP-N-acetyl-alpha-D-muramate in the intracellular. UDP-N-acetylmuramate:L-alanine ligase (ADP-forming) (EC 6.3.2.8), encoded by murC [GBAA_4938].